One subsystem of AGORA2 Campylobacter coli JV20, a genome-scale metabolic model of Campylobacter coli JV20, version 2.01: 3 reactions and 4 genes.

reaction | equation | compartment | EC | gene rule | PMID
6, 7-Dihydropteridine Reductase | 6,7-dihydrobiopterin + H+ + NADH -> NAD+ + 5,6,7,8-tetrahydrobiopterin | cytosol | 1.5.1.34 | 864566.3.peg.273 and 864566.3.peg.274 and 864566.3.peg.275 | -
GTP Cyclohydrolase I | GTP + H2O -> 7,8-dihydroneopterin 3-triphosphate(4-) + Formate + H+ | cytosol | 3.5.4.16 | 864566.3.peg.1109 | -
NADPH:6, 7-Dihydropteridine Oxidoreductase Ec:1.5.1.34 | 6,7-dihydrobiopterin + H+ + NADPH -> NADP+ + 5,6,7,8-tetrahydrobiopterin | cytosol | - | 864566.3.peg.273 and 864566.3.peg.274 and 864566.3.peg.275 | -

Subsystem: Tetrahydrobiopterin metabolism